One subsystem of Model Exported from COBRA Toolbox (emilpaulitz/PCM), a genome-scale metabolic model of Arabidopsis thaliana: 5 reactions and 29 genes.

reaction | equation | compartment | EC | gene rule | PMID
Phosphoglucomutase | beta-D-glucose 6-phosphate <=> Glucose 1-phosphate | chloroplast | 5.4.2.2 | PGM or lcl_NC_003070.9_prot_NP_001154464.1_10778 or lcl_NC_003070.9_prot_NP_001154465.1_10779 or lcl_NC_003070.9_prot_NP_173732.1_4371 or lcl_NC_003070.9_prot_NP_177230.1_10780 or lcl_NC_003076.8_prot_NP_199995.1_7971 | -
G1P adenylyltransferase | Adenosine 5-triphosphate + H+, proton + Glucose 1-phosphate => Diphosphate, Pyrophosphate + ADP-Glucose | chloroplast | 2.7.7.27 | ((lcl_NC_003070.9_prot_NP_001322344.1_942 or lcl_NC_003070.9_prot_NP_172052.2_941) and lcl_NC_003070.9_prot_NP_174089.1_5043) or ((lcl_NC_003070.9_prot_NP_001322344.1_942 or lcl_NC_003070.9_prot_NP_172052.2_941) and (lcl_NC_003071.7_prot_NP_001031391.1_2473 or lcl_NC_003071.7_prot_NP_001324978.1_2468 or lcl_NC_003071.7_prot_NP_001324979.1_2467 or lcl_NC_003071.7_prot_NP_001324980.1_2471 or lcl_NC_003071.7_prot_NP_001324981.1_2470 or lcl_NC_003071.7_prot_NP_001324982.1_2469 or lcl_NC_003071.7_prot_NP_179753.1_2472 or lcl_NC_003075.7_prot_NP_001328715.1_7259 or lcl_NC_003075.7_prot_NP_195632.1_7260)) or ((lcl_NC_003070.9_prot_NP_001322344.1_942 or lcl_NC_003070.9_prot_NP_172052.2_941) and (lcl_NC_003071.7_prot_NP_001031391.1_2473 or lcl_NC_003071.7_prot_NP_001324978.1_2468 or lcl_NC_003071.7_prot_NP_001324979.1_2467 or lcl_NC_003071.7_prot_NP_001324980.1_2471 or lcl_NC_003071.7_prot_NP_001324981.1_2470 or lcl_NC_003071.7_prot_NP_001324982.1_2469 or lcl_NC_003071.7_prot_NP_179753.1_2472 or lcl_NC_003075.7_prot_NP_001328715.1_7259 or lcl_NC_003075.7_prot_NP_195632.1_7260)) or ((lcl_NC_003070.9_prot_NP_001322344.1_942 or lcl_NC_003070.9_prot_NP_172052.2_941) and lcl_NC_003076.8_prot_NP_197423.1_3301) or (lcl_NC_003070.9_prot_NP_174089.1_5043 and lcl_NC_003076.8_prot_NP_199641.1_7312) or ((lcl_NC_003071.7_prot_NP_001031391.1_2473 or lcl_NC_003071.7_prot_NP_001324978.1_2468 or lcl_NC_003071.7_prot_NP_001324979.1_2467 or lcl_NC_003071.7_prot_NP_001324980.1_2471 or lcl_NC_003071.7_prot_NP_001324981.1_2470 or lcl_NC_003071.7_prot_NP_001324982.1_2469 or lcl_NC_003071.7_prot_NP_179753.1_2472 or lcl_NC_003075.7_prot_NP_001328715.1_7259 or lcl_NC_003075.7_prot_NP_195632.1_7260) and lcl_NC_003076.8_prot_NP_199641.1_7312) or ((lcl_NC_003071.7_prot_NP_001031391.1_2473 or lcl_NC_003071.7_prot_NP_001324978.1_2468 or lcl_NC_003071.7_prot_NP_001324979.1_2467 or lcl_NC_003071.7_prot_NP_001324980.1_2471 or lcl_NC_003071.7_prot_NP_001324981.1_2470 or lcl_NC_003071.7_prot_NP_001324982.1_2469 or lcl_NC_003071.7_prot_NP_179753.1_2472 or lcl_NC_003075.7_prot_NP_001328715.1_7259 or lcl_NC_003075.7_prot_NP_195632.1_7260) and lcl_NC_003076.8_prot_NP_199641.1_7312) or (lcl_NC_003076.8_prot_NP_197423.1_3301 and lcl_NC_003076.8_prot_NP_199641.1_7312) | -
starch synthase | H2O, water + ADP-Glucose => Adenosine 5-diphosphate + H+, proton + Starch, X+1 glucose units | chloroplast | 2.4.1.21 | SS2 or SS4 or SS1 or lcl_NC_003070.9_prot_NP_001184965.1_2262 or lcl_NC_003070.9_prot_NP_172637.2_2263 or lcl_NC_003074.8_prot_NP_186767.1_49 or lcl_NC_003075.7_prot_NP_193558.3_3122 or lcl_NC_003076.8_prot_NP_001190378.1_4159 or lcl_NC_003076.8_prot_NP_197818.1_4158 | -
starch synthase | ADP-Glucose + Starch, X+1 glucose units => Adenosine 5-diphosphate + H+, proton + Starch, X+2 glucose units | chloroplast | 2.4.1.21 | SS2 or SS4 or SS1 or lcl_NC_003070.9_prot_NP_001184965.1_2262 or lcl_NC_003070.9_prot_NP_172637.2_2263 or lcl_NC_003074.8_prot_NP_186767.1_49 or lcl_NC_003075.7_prot_NP_193558.3_3122 or lcl_NC_003076.8_prot_NP_001190378.1_4159 or lcl_NC_003076.8_prot_NP_197818.1_4158 | -
starch synthase | ADP-Glucose + Starch, X+2 glucose units => Adenosine 5-diphosphate + H+, proton + Starch, X+3 glucose units | chloroplast | 2.4.1.21 | SS2 or SS4 or SS1 or lcl_NC_003070.9_prot_NP_001184965.1_2262 or lcl_NC_003070.9_prot_NP_172637.2_2263 or lcl_NC_003074.8_prot_NP_186767.1_49 or lcl_NC_003075.7_prot_NP_193558.3_3122 or lcl_NC_003076.8_prot_NP_001190378.1_4159 or lcl_NC_003076.8_prot_NP_197818.1_4158 | -

Subsystem: starch synthesis